KBase model GCF_000014225.1: Cysteine and methionine metabolism
Organism: Paraglaciecola sp. T6c
14 reactions and 19 genes.
The model file names no subsystems; reactions are grouped by the subsystem or pathway that their identifiers have in BiGG, VMH, KEGG or MetaCyc, so a group may be only a fragment of its pathway.

1. acetyl-CoA:L-serine O-acetyltransferase (rxn00423_c0), EC 2.3.1.30
   Acetyl-CoA + L-Serine → CoA + O-Acetyl-L-serine  (cytosol)
   Genes: PATL_RS06295 and PATL_RS20910

2. O3-acetyl-L-serine:hydrogen-sulfide 2-amino-2-carboxyethyltransferase (rxn00649_c0), EC 2.5.1.47, 2.5.1.65
   H2S + O-Acetyl-L-serine → Acetate + L-Cysteine  (cytosol)
   Genes: (PATL_RS12875 and PATL_RS09605) or PATL_RS02065

3. Methylthioadenosine methylthioribohydrolase (rxn01021_c0), EC 3.2.2.16, 3.2.2.9
   H2O + 5-Methylthioadenosine ⇌ Adenine + 5-Methylthio-D-ribose  (cytosol)
   Genes: PATL_RS02825 and PATL_RS02670

4. S-Adenosyl-L-homocysteine homocysteinylribohydrolase (rxn00143_c0), EC 3.2.2.9
   H2O + S-Adenosyl-homocysteine ⇌ Adenine + S-Ribosylhomocysteine  (cytosol)
   Genes: PATL_RS02825 and PATL_RS02670

5. Acetyl-CoA:L-homoserine O-acetyltransferase (rxn01303_c0), EC 2.3.1.31
   Acetyl-CoA + L-Homoserine → CoA + O-Acetyl-L-homoserine  (cytosol)
   Genes: PATL_RS10085

6. O-acetyl-L-homoserine acetate-lyase (L-homocysteine forming) (rxn06078_c0)
   H2S2O3 + O-Acetyl-L-homoserine + trdrd → Acetate + H+ + Sulfite + Homocysteine + trdox  (cytosol)
   Genes: PATL_RS17455 and PATL_RS03160 and PATL_RS20615

7. S-Adenosyl-L-methionine:L-homocysteine S-methyltransferase (rxn00452_c0), EC 2.1.1.10
   S-Adenosyl-L-methionine + Homocysteine ⇌ S-Adenosyl-homocysteine + L-Methionine + H+  (cytosol)
   Genes: PATL_RS14390 and PATL_RS01500

8. 5-Methyltetrahydropteroyltri-L-glutamate:L-homocysteine S-methyltransferase (rxn03052_c0), EC 2.1.1.14
   Homocysteine + 5-Methyltetrahydropteroyltri-L-glutamate ⇌ L-Methionine + Tetrahydropteroyltri-L-glutamate  (cytosol)
   Genes: PATL_RS04700

9. ATP:L-methionine S-adenosyltransferase (rxn00126_c0), EC 2.5.1.6
   H2O + ATP + L-Methionine → Phosphate + PPi + S-Adenosyl-L-methionine + H+  (cytosol)
   Genes: PATL_RS17075

10. L-methionine:oxidized-thioredoxin S-oxidoreductase (rxn06077_c0), EC 1.8.4.13, 1.8.4.14
   H2O + L-Methionine + trdox ⇌ L-Methionine S-oxide + trdrd  (cytosol)
   Genes: PATL_RS20835 and PATL_RS03815

11. 5-Methyltetrahydrofolate:L-homocysteine S-methyltransferase (rxn00693_c0), EC 2.1.1.13
   Homocysteine + 5-Methyltetrahydrofolate ⇌ L-Methionine + Tetrahydrofolate  (cytosol)
   Genes: PATL_RS15490

12. O-acetyl-L-homoserine:hydrogen sulfide S-(3-amino-3-carboxypropyl)transferase (rxn00952_c0), EC 2.5.1.49, 4.2.99.10
   H2S + O-Acetyl-L-homoserine → Acetate + Homocysteine  (cytosol)
   Genes: PATL_RS03160 and PATL_RS17455 and PATL_RS20615

13. Succinyl-CoA:L-homoserine O-succinyltransferase (rxn01304_c0), EC 2.3.1.46
   Succinyl-CoA + L-Homoserine → CoA + O-Succinyl-L-homoserine  (cytosol)
   Genes: PATL_RS15495

14. O4-succinyl-L-homoserine:hydrogen sulfide S-(3-amino-3-carboxypropyl)transferase (rxn05957_c0), EC 2.5.1.-, 2.5.1.48
   H2S + O-Succinyl-L-homoserine → Succinate + Homocysteine  (cytosol)
   Genes: PATL_RS17455 and PATL_RS03160 and PATL_RS20615

Genes: PATL_RS06295, PATL_RS20910, PATL_RS02825, PATL_RS02670, PATL_RS14390, PATL_RS01500, PATL_RS12875, PATL_RS09605, PATL_RS02065, PATL_RS17455, PATL_RS03160, PATL_RS20615, PATL_RS04700, PATL_RS17075, PATL_RS20835, PATL_RS03815, PATL_RS10085, PATL_RS15490, PATL_RS15495